One subsystem of 1235829.3 (emmamglass/PATHGENN), a genome-scale metabolic model of Streptococcus pyogenes A20: 10 reactions and 7 genes.
The model file names no subsystems; reactions are grouped by the subsystem or pathway that their identifiers have in BiGG, VMH, KEGG or MetaCyc, so a group may be only a fragment of its pathway.
Gene identifiers with a prefix, such as spy:SPy_1233, appear to be sequence matches in KEGG and can belong to other species.

- Pantetheine + ATP <=> Phosphopantetheine + ADP + H+ in the cytosol. ATP:pantothenate 4'-phosphotransferase (EC 2.7.1.33, 2.7.1.34), encoded by spy:SPy_1233.
- ATP + Phosphopantetheine => PPi + Dephospho-CoA in the cytosol. Pantetheine-Phosphate Adenylyltransferase (EC 2.7.7.3), encoded by spy:SPy_1537.
- ATP + Dephospho-CoA => ADP + CoA + H+ in the cytosol. Dephospho-Coa Kinase (EC 2.7.1.24), encoded by spy:SPy_0498.
- N-Pantothenoylcysteine + ATP <=> (R)-4'-Phosphopantothenoyl-L-cysteine + ADP + H+ in the cytosol. ATP:pantothenate 4'-phosphotransferase (EC 2.7.1.33), encoded by spy:SPy_1233.
- (R)-4'-Phosphopantothenoyl-L-cysteine + H+ => CO2 + Phosphopantetheine in the cytosol. N-[(R)-4'-Phosphopantothenoyl]-L-cysteine carboxy-lyase (EC 4.1.1.36), encoded by spy:SPy_1222.
- Pantoate + NADP <=> 2-Dehydropantoate + NADPH + H+ in the cytosol. (R)-Pantoate:NADP+ 2-oxidoreductase (EC 1.1.1.169), encoded by spy:SPy_0852.
- apo-ACP + CoA <=> Adenosine 3-5-bisphosphate + ACP in the cytosol. CoA:apo-[acyl-carrier-protein] pantetheinephosphotransferase (EC 2.7.8.-, 2.7.8.7), encoded by spy:SPy_1804.
- PAN [extracellular] + H2O [cytosol] + ATP [cytosol] => ADP [cytosol] + Phosphate [cytosol] + H+ [cytosol] + PAN [cytosol]. ATP:pantothenate 4-phosphotransferase, no gene assigned.
- PAN + ATP <=> 4-phosphopantothenate + ADP + H+ in the cytosol. ATP:pantothenate 4'-phosphotransferase (EC 2.7.1.33), encoded by spy:SPy_1233.
- 4-phosphopantothenate + CTP + L-Cysteine => PPi + CMP + 2 H+ + (R)-4'-Phosphopantothenoyl-L-cysteine in the cytosol. (R)-4'-Phosphopantothenate:L-Cysteine Ligase (EC 6.3.2.5), encoded by spz:M5005_Spy0935.

Subsystem: Pantothenate and CoA biosynthesis